One subsystem of AGORA2 Kocuria palustris PEL, a genome-scale metabolic model of Kocuria palustris PEL, version 2.01: 154 reactions and 97 genes.
Reactions are grouped by the subsystem they have in other AGORA2 strains.

- meso-2,6-Diaminoheptanedioate [extracellular] + proton [extracellular] ⇌ meso-2,6-Diaminoheptanedioate [cytoplasm] + proton [cytoplasm]. meso-2,6-Diaminoheptanedioate transport via proton symport, reversible, no gene assigned.
- 2-Hydroxyphenylacetate [extracellular] + proton [extracellular] ⇌ 2-Hydroxyphenylacetate [cytoplasm] + proton [cytoplasm]. 2-Hydroxyphenylacetate transport in via proton symport reversible, no gene assigned.
- 3-methyl-2-oxopentanoate [extracellular] + proton [extracellular] ⇌ 3-methyl-2-oxopentanoate [cytoplasm] + proton [cytoplasm]. 3-Methyl-2-oxopentanoate transport via proton symport reversible, no gene assigned.
- 4-Aminobenzoate [extracellular] + proton [extracellular] → 4-Aminobenzoate [cytoplasm] + proton [cytoplasm]. 4-aminobenzoic acid transport via proton symport, no gene assigned.
- N-acetyl-D-glucosamine [extracellular] + Phosphoenolpyruvate [cytoplasm] → N-acetyl-D-glucosamine 6-phosphate(2-) [cytoplasm] + Pyruvate [cytoplasm]. N-Acetyl-D-glucosamine transport via PEP:Pyr PTS (EC 2.7.1.69), encoded by g.25806.CDS.373 and g.25806.CDS.848 and g.25806.CDS.1242 and g.25806.CDS.1242. MetaNetX MNXR81468.
- Acetate [extracellular] ⇌ Acetate [cytoplasm]. acetate transporter, no gene assigned.
- Adenosine [extracellular] + proton [extracellular] ⇌ Adenosine [cytoplasm] + proton [cytoplasm]. Adenosine Transport Cnt3, encoded by g.25806.CDS.1948. MetaNetX MNXR491.
- 2-Oxoglutarate [extracellular] + proton [extracellular] ⇌ 2-Oxoglutarate [cytoplasm] + proton [cytoplasm]. 2-oxoglutarate reversible transport via symport, encoded by g.25806.CDS.2255. MetaNetX MNXR599.
- L-alanyl-L-aspartate [extracellular] + ATP [cytoplasm] + Water [cytoplasm] → ADP [cytoplasm] + L-alanyl-L-aspartate [cytoplasm] + proton [cytoplasm] + hydrogenphosphate [cytoplasm]. L-alanyl-L-aspartate transport via ABC system, encoded by g.25806.CDS.628 or g.25806.CDS.759 or g.25806.CDS.814 or g.25806.CDS.1998. MetaNetX MNXR66728.
- L-alanyl-L-glutamine [extracellular] + ATP [cytoplasm] + Water [cytoplasm] → ADP [cytoplasm] + L-alanyl-L-glutamine [cytoplasm] + proton [cytoplasm] + hydrogenphosphate [cytoplasm]. L-alanyl-L-glutamine transport via ABC system, encoded by g.25806.CDS.628 or g.25806.CDS.759 or g.25806.CDS.814 or g.25806.CDS.1998. MetaNetX MNXR66733.
- L-alanyl-L-glutamate [extracellular] + ATP [cytoplasm] + Water [cytoplasm] → ADP [cytoplasm] + L-alanyl-L-glutamate [cytoplasm] + proton [cytoplasm] + hydrogenphosphate [cytoplasm]. L-alanyl-L-glutamate transport via ABC system, encoded by g.25806.CDS.628 or g.25806.CDS.759 or g.25806.CDS.814 or g.25806.CDS.1998. MetaNetX MNXR27782.
- L-alanylglycine [extracellular] + ATP [cytoplasm] + Water [cytoplasm] → ADP [cytoplasm] + L-alanylglycine [cytoplasm] + proton [cytoplasm] + hydrogenphosphate [cytoplasm]. L-alanylglycine transport via ABC system, encoded by g.25806.CDS.628 or g.25806.CDS.759 or g.25806.CDS.814 or g.25806.CDS.1998. MetaNetX MNXR66734.
- L-alanyl-L-histidine [extracellular] + ATP [cytoplasm] + Water [cytoplasm] → ADP [cytoplasm] + L-alanyl-L-histidine [cytoplasm] + proton [cytoplasm] + hydrogenphosphate [cytoplasm]. L-alanyl-L-histidine transport via ABC system, encoded by g.25806.CDS.628 or g.25806.CDS.759 or g.25806.CDS.814 or g.25806.CDS.1998. MetaNetX MNXR66735.
- L-alanyl-L-leucine [extracellular] + ATP [cytoplasm] + Water [cytoplasm] → ADP [cytoplasm] + L-alanyl-L-leucine [cytoplasm] + proton [cytoplasm] + hydrogenphosphate [cytoplasm]. L-alanyl-L-leucine transport via ABC system, encoded by g.25806.CDS.628 or g.25806.CDS.759 or g.25806.CDS.814 or g.25806.CDS.1998. MetaNetX MNXR66736.
- L-alanyl-L-threonine [extracellular] + ATP [cytoplasm] + Water [cytoplasm] → ADP [cytoplasm] + L-alanyl-L-threonine [cytoplasm] + proton [cytoplasm] + hydrogenphosphate [cytoplasm]. L-alanyl-L-threonine transport via ABC system, encoded by g.25806.CDS.628 or g.25806.CDS.759 or g.25806.CDS.814 or g.25806.CDS.1998. MetaNetX MNXR79909.
- Arbutin [extracellular] + Phosphoenolpyruvate [cytoplasm] → Arbutin 6-phosphate [cytoplasm] + Pyruvate [cytoplasm]. arbutin transport via PEP:Pyr PTS, encoded by unknown genes and g.25806.CDS.373 and g.25806.CDS.848 and unknown gene. MetaNetX MNXR27756.
- L-asparagine [extracellular] + proton [extracellular] ⇌ L-asparagine [cytoplasm] + proton [cytoplasm]. L-asparagine reversible transport via proton symport, no gene assigned. MetaNetX MNXR849.
- ATP [cytoplasm] + Biotin [extracellular] + Water [cytoplasm] → ADP [cytoplasm] + Biotin [cytoplasm] + proton [cytoplasm] + hydrogenphosphate [cytoplasm]. Biotin transport via ABC system, encoded by 1236550.3.2177_17.peg or 1236550.3.2178_18.peg or 1236550.3.2179_16.peg. MetaNetX MNXR27598.
- ATP [cytoplasm] + butanesulfonate [extracellular] + Water [cytoplasm] → ADP [cytoplasm] + butanesulfonate [cytoplasm] + proton [cytoplasm] + hydrogenphosphate [cytoplasm]. butanesulfonate transport via ABC system, encoded by g.25806.CDS.318 and unknown gene and g.25806.CDS.451. MetaNetX MNXR55116.
- calcium(2+) [extracellular] + proton [cytoplasm] → calcium(2+) [cytoplasm] + proton [extracellular]. Calcium transport via proton antiport, irreversible, no gene assigned. MetaNetX MNXR1036.
- ATP [cytoplasm] + Cadmium [cytoplasm] + Water [cytoplasm] → ADP [cytoplasm] + Cadmium [extracellular] + proton [cytoplasm] + hydrogenphosphate [cytoplasm]. cadmium transport out via ABC system (EC 3.6.3.3, 3.6.3.46), encoded by g.25806.CDS.1547 or g.25806.CDS.2083 or g.25806.CDS.1283 or g.25806.CDS.1343 or g.25806.CDS.104. MetaNetX MNXR19981.
- Cadmium [cytoplasm] + proton [extracellular] + potassium [extracellular] ⇌ Cadmium [extracellular] + proton [cytoplasm] + potassium [cytoplasm]. cadmium transport out via antiport, reversible, encoded by g.25806.CDS.960 or g.25806.CDS.2290 or g.25806.CDS.1151. MetaNetX MNXR79902.
- potassium [extracellular] ⇌ potassium [cytoplasm]. potassium transport via uniport reversible (facilitated diffusion), no gene assigned. MetaNetX MNXR3189.
- proton [extracellular] + potassium [cytoplasm] → proton [cytoplasm] + potassium [extracellular]. potassium proton antiporter irreversible, encoded by g.25806.CDS.720 or g.25806.CDS.1437 or g.25806.CDS.75 or g.25806.CDS.1279.
- proton [extracellular] + potassium [extracellular] + Zinc [cytoplasm] ⇌ proton [cytoplasm] + potassium [cytoplasm] + Zinc [extracellular]. Zinc transport out via antiport, encoded by g.25806.CDS.1151 or g.25806.CDS.2290 or g.25806.CDS.960. MetaNetX MNXR27629.
- ATP [cytoplasm] + Water [cytoplasm] + Zinc [extracellular] → ADP [cytoplasm] + proton [cytoplasm] + hydrogenphosphate [cytoplasm] + Zinc [cytoplasm]. zinc transport via ABC system (EC 3.6.3.5), encoded by g.25806.CDS.1173 and g.25806.CDS.1320 and g.25806.CDS.1450. MetaNetX MNXR5385.
- ATP [cytoplasm] + L-cysteinylglycine [extracellular] + Water [cytoplasm] → ADP [cytoplasm] + L-cysteinylglycine [cytoplasm] + proton [cytoplasm] + hydrogenphosphate [cytoplasm]. L-cysteinylglycine transport via ABC system, encoded by g.25806.CDS.628 or g.25806.CDS.759 or g.25806.CDS.814 or g.25806.CDS.1998. MetaNetX MNXR1130.
- Choline [extracellular] + proton [extracellular] ⇌ Choline [cytoplasm] + proton [cytoplasm]. choline transport via proton symport, reversible, encoded by g.25806.CDS.1774 or g.25806.CDS.1408 or g.25806.CDS.1834 or g.25806.CDS.2192 or g.25806.CDS.380 or g.25806.CDS.799 or g.25806.CDS.1073 or g.25806.CDS.676. MetaNetX MNXR1146.
- Carbon dioxide [extracellular] ⇌ Carbon dioxide [cytoplasm]. CO2 Transporter via Diffusion, no gene assigned. MetaNetX MNXR96810.
- Co2+ [cytoplasm] ⇌ Co2+ [extracellular]. cobalt transport in/out via permease (no H+), encoded by g.25806.CDS.2311. MetaNetX MNXR82021.
- Cytidine [extracellular] + proton [extracellular] ⇌ Cytidine [cytoplasm] + proton [cytoplasm]. Cytidine Transport in via Proton Symport, Reversible, encoded by g.25806.CDS.1948. MetaNetX MNXR1379.
- 2-deoxyadenosine [extracellular] + proton [extracellular] ⇌ 2-deoxyadenosine [cytoplasm] + proton [cytoplasm]. deoxyadenosine transport in via proton symport reversible, encoded by g.25806.CDS.1948 and unknown gene. MetaNetX MNXR1406.
- Deoxycytidine [extracellular] + proton [extracellular] ⇌ Deoxycytidine [cytoplasm] + proton [cytoplasm]. deoxycytidine transport in via proton symport reversible, encoded by g.25806.CDS.1948. MetaNetX MNXR1480.
- ATP [cytoplasm] + Gemcitabine [extracellular] + Water [cytoplasm] → ADP [cytoplasm] + Gemcitabine [cytoplasm] + proton [cytoplasm] + hydrogenphosphate [cytoplasm]. Gemcitabine (2,2-difluorodeoxycytidine) Purine nucleoside ABC transporter, no gene assigned.
- 2,2-Difluorodeoxyuridine [cytoplasm] → 2,2-Difluorodeoxyuridine [extracellular]. 2,2-Difluorodeoxyuridine export, no gene assigned.
- Deoxyguanosine [extracellular] + proton [extracellular] → Deoxyguanosine [cytoplasm] + proton [cytoplasm]. deoxyguanosine transport in via proton symport, encoded by g.25806.CDS.1948. MetaNetX MNXR1529.
- Deoxyinosine [extracellular] + proton [extracellular] → Deoxyinosine [cytoplasm] + proton [cytoplasm]. deoxyinosine transport in via proton symport, encoded by g.25806.CDS.1948. MetaNetX MNXR1603.
- Deoxyuridine [extracellular] + proton [extracellular] → Deoxyuridine [cytoplasm] + proton [cytoplasm]. deoxyuridine transport in via proton symport, encoded by g.25806.CDS.1948. MetaNetX MNXR1815.
- ATP [cytoplasm] + ethanesulfonate [extracellular] + Water [cytoplasm] → ADP [cytoplasm] + ethanesulfonate [cytoplasm] + proton [cytoplasm] + hydrogenphosphate [cytoplasm]. ethanesulfonate transport via ABC system, encoded by g.25806.CDS.318 and g.25806.CDS.451 and unknown gene. MetaNetX MNXR68817.
- ATP [cytoplasm] + Fe3+ [extracellular] + Water [cytoplasm] → ADP [cytoplasm] + Fe3+ [cytoplasm] + proton [cytoplasm] + hydrogenphosphate [cytoplasm]. iron (III) transport via ABC system (EC 3.6.3.30), no gene assigned. MetaNetX MNXR2227.
- Fe3+ [extracellular] → Fe3+ [cytoplasm]. iron III transport, encoded by unknown gene and g.25806.CDS.1802. MetaNetX MNXR2228.
- Folate [extracellular] + proton [extracellular] ⇌ Folate [cytoplasm] + proton [cytoplasm]. Folate Transport via Proton Symport, no gene assigned. MetaNetX MNXR99612.
- D-Fructose [extracellular] + Phosphoenolpyruvate [cytoplasm] → D-Fructose 1-phosphate [cytoplasm] + Pyruvate [cytoplasm]. D-fructose transport via PEP:Pyr PTS, encoded by g.25806.CDS.848 and g.25806.CDS.224 and g.25806.CDS.224 and g.25806.CDS.373 and g.25806.CDS.224. MetaNetX MNXR82881.
- galactitol [extracellular] + Phosphoenolpyruvate [cytoplasm] → Galactitol 1-phosphate [cytoplasm] + Pyruvate [cytoplasm]. Galactitol transport via PEP:Pyr PTS, encoded by g.25806.CDS.848 and unknown gene and g.25806.CDS.373 and unknown genes. MetaNetX MNXR2532.
- ATP [cytoplasm] + D-Galactose [extracellular] + Water [cytoplasm] → ADP [cytoplasm] + D-Galactose [cytoplasm] + proton [cytoplasm] + hydrogenphosphate [cytoplasm]. D-galactose transport via ABC system (EC 3.6.3.17), no gene assigned. MetaNetX MNXR50923.
- D-Glucosamine [extracellular] + Phosphoenolpyruvate [cytoplasm] → D-Glucosamine 6-phosphate [cytoplasm] + Pyruvate [cytoplasm]. D-glucosamine transport via PEP:Pyr PTS, encoded by g.25806.CDS.373 and g.25806.CDS.848. MetaNetX MNXR2545.
- ATP [cytoplasm] + D-glucose [extracellular] + Water [cytoplasm] → ADP [cytoplasm] + D-glucose [cytoplasm] + proton [cytoplasm] + hydrogenphosphate [cytoplasm]. D-glucose transport via ABC system (EC 3.6.3.17), no gene assigned. MetaNetX MNXR93922.
- D-glucose [extracellular] + Phosphoenolpyruvate [cytoplasm] → D-Glucose 6-phosphate [cytoplasm] + Pyruvate [cytoplasm]. D-glucose transport via PEP:Pyr PTS, encoded by unknown gene and g.25806.CDS.373 and unknown genes and g.25806.CDS.848. MetaNetX MNXR93928.
- D-glucose [extracellular] + proton [extracellular] → D-glucose [cytoplasm] + proton [cytoplasm]. D-glucose transport in via proton symport, encoded by g.25806.CDS.630. MetaNetX MNXR93933.
- L-glutamate [extracellular] + proton [extracellular] ⇌ L-glutamate [cytoplasm] + proton [cytoplasm]. L-glutamate transport via proton symport, reversible, encoded by g.25806.CDS.1432. MetaNetX MNXR31615.
- ATP [cytoplasm] + Glycyl-L-asparagine [extracellular] + Water [cytoplasm] → ADP [cytoplasm] + Glycyl-L-asparagine [cytoplasm] + proton [cytoplasm] + hydrogenphosphate [cytoplasm]. Glycyl-L-asparagine transport via ABC system, encoded by g.25806.CDS.628 or g.25806.CDS.759 or g.25806.CDS.814 or g.25806.CDS.1998. MetaNetX MNXR66738.
- ATP [cytoplasm] + Glycyl-L-aspartate [extracellular] + Water [cytoplasm] → ADP [cytoplasm] + Glycyl-L-aspartate [cytoplasm] + proton [cytoplasm] + hydrogenphosphate [cytoplasm]. Glycyl-L-aspartate transport via ABC system, encoded by g.25806.CDS.628 or g.25806.CDS.759 or g.25806.CDS.814 or g.25806.CDS.1998. MetaNetX MNXR66732.
- ATP [cytoplasm] + glycine betaine [extracellular] + Water [cytoplasm] → ADP [cytoplasm] + glycine betaine [cytoplasm] + proton [cytoplasm] + hydrogenphosphate [cytoplasm]. Glycine betaine transport via ABC system, encoded by g.25806.CDS.857 or g.25806.CDS.686 or g.25806.CDS.590 or g.25806.CDS.378. MetaNetX MNXR2744.
- ATP [cytoplasm] + Glycerol 3-phosphate [extracellular] + Water [cytoplasm] → ADP [cytoplasm] + Glycerol 3-phosphate [cytoplasm] + proton [cytoplasm] + hydrogenphosphate [cytoplasm]. sn-Glycerol 3-phosphate transport via ABC system (EC 3.6.3.20), encoded by g.25806.CDS.2064. MetaNetX MNXR2750.
- ATP [cytoplasm] + Gly-Cys [extracellular] + Water [cytoplasm] → ADP [cytoplasm] + Gly-Cys [cytoplasm] + proton [cytoplasm] + hydrogenphosphate [cytoplasm]. Gly-Cys ABC transporter, encoded by g.25806.CDS.628 or g.25806.CDS.759 or g.25806.CDS.814 or g.25806.CDS.1998. MetaNetX MNXR29608.
- Glycerol [cytoplasm] ⇌ Glycerol [extracellular]. Glycerol Transport via Channel, encoded by g.25806.CDS.942 or g.25806.CDS.2066. MetaNetX MNXR100343.
- ATP [cytoplasm] + Glycyl-L-glutamine [extracellular] + Water [cytoplasm] → ADP [cytoplasm] + Glycyl-L-glutamine [cytoplasm] + proton [cytoplasm] + hydrogenphosphate [cytoplasm]. Glycyl-L-glutamine transport via ABC system, encoded by g.25806.CDS.628 or g.25806.CDS.759 or g.25806.CDS.814 or g.25806.CDS.1998. MetaNetX MNXR66739.
- ATP [cytoplasm] + Glycyl-L-glutamate [extracellular] + Water [cytoplasm] → ADP [cytoplasm] + Glycyl-L-glutamate [cytoplasm] + proton [cytoplasm] + hydrogenphosphate [cytoplasm]. Glycyl-L-glutamate transport via ABC system, encoded by g.25806.CDS.628 or g.25806.CDS.759 or g.25806.CDS.814 or g.25806.CDS.1998. MetaNetX MNXR66729.
- Glycylleucine [extracellular] + proton [extracellular] → Glycylleucine [cytoplasm] + proton [cytoplasm]. Transport of Glycylleucine by the Apical Pept1 Amino Acid Transporters, encoded by g.25806.CDS.628 or g.25806.CDS.759 or g.25806.CDS.814 or g.25806.CDS.1998. MetaNetX MNXR100350.
- ATP [cytoplasm] + Glycyl-L-methionine [extracellular] + Water [cytoplasm] → ADP [cytoplasm] + Glycyl-L-methionine [cytoplasm] + proton [cytoplasm] + hydrogenphosphate [cytoplasm]. Glycyl-L-methionine transport via ABC system, encoded by g.25806.CDS.628 or g.25806.CDS.759 or g.25806.CDS.814 or g.25806.CDS.1998. MetaNetX MNXR66730.
- ATP [cytoplasm] + Glycylphenylalanine [extracellular] + Water [cytoplasm] → ADP [cytoplasm] + Glycylphenylalanine [cytoplasm] + proton [cytoplasm] + hydrogenphosphate [cytoplasm]. Glycyl-L-phenylalanine transport via ABC system, encoded by g.25806.CDS.628 or g.25806.CDS.759 or g.25806.CDS.814 or g.25806.CDS.1998. MetaNetX MNXR29610.
- ATP [cytoplasm] + Glycylproline [extracellular] + Water [cytoplasm] → ADP [cytoplasm] + Glycylproline [cytoplasm] + proton [cytoplasm] + hydrogenphosphate [cytoplasm]. Glycyl-L-proline transport via ABC system, encoded by g.25806.CDS.628 or g.25806.CDS.759 or g.25806.CDS.814 or g.25806.CDS.1998. MetaNetX MNXR27780.
- ATP [cytoplasm] + Glycyl-L-tyrosine [extracellular] + Water [cytoplasm] → ADP [cytoplasm] + Glycyl-L-tyrosine [cytoplasm] + proton [cytoplasm] + hydrogenphosphate [cytoplasm]. Glycyl-L-tyrosine transport via ABC system, encoded by g.25806.CDS.628 or g.25806.CDS.759 or g.25806.CDS.814 or g.25806.CDS.1998. MetaNetX MNXR29611.
- Guanine [extracellular] + proton [extracellular] → Guanine [cytoplasm] + proton [cytoplasm]. guanine transport in via proton symport, no gene assigned.
- Water [extracellular] ⇌ Water [cytoplasm]. H2O Transport via Diffusion, no gene assigned. MetaNetX MNXR98641.
- ATP [cytoplasm] + Water [cytoplasm] + Protoheme [extracellular] → ADP [cytoplasm] + proton [cytoplasm] + Protoheme [cytoplasm] + hydrogenphosphate [cytoplasm]. Heme transport via ABC system (EC 3.6.3.41), no gene assigned. MetaNetX MNXR76153.
- ATP [cytoplasm] + Water [cytoplasm] + hexanesulfonate [extracellular] → ADP [cytoplasm] + proton [cytoplasm] + hexanesulfonate [cytoplasm] + hydrogenphosphate [cytoplasm]. hexanesulfonate transport via ABC system, encoded by g.25806.CDS.318 and g.25806.CDS.451 and unknown gene. MetaNetX MNXR79916.
- ATP [cytoplasm] + Water [cytoplasm] + Hg2+ [cytoplasm] → ADP [cytoplasm] + proton [cytoplasm] + Hg2+ [extracellular] + hydrogenphosphate [cytoplasm]. Mercury (Hg+2) ABC transporter, encoded by g.25806.CDS.1547 or g.25806.CDS.2083 or g.25806.CDS.1283 or g.25806.CDS.1343 or g.25806.CDS.104. MetaNetX MNXR2956.
- 4-Amino-5-hydroxymethyl-2-methylpyrimidine [extracellular] + ATP [cytoplasm] + Water [cytoplasm] → 4-Amino-5-hydroxymethyl-2-methylpyrimidine [cytoplasm] + ADP [cytoplasm] + proton [cytoplasm] + hydrogenphosphate [cytoplasm]. Hydroxymethylpyrimidine transport via ABC, encoded by 1236550.3.769_29.peg.
- Hypoxanthine [extracellular] → Hypoxanthine [cytoplasm]. Hypoxanthine transport irreversible, encoded by g.25806.CDS.910.
- proton [extracellular] + L-isoleucine [extracellular] ⇌ proton [cytoplasm] + L-isoleucine [cytoplasm]. L-isoleucine reversible transport via proton symport, encoded by g.25806.CDS.1141 or g.25806.CDS.1624. MetaNetX MNXR3095.
- L-isoleucine [extracellular] + Sodium [extracellular] → L-isoleucine [cytoplasm] + Sodium [cytoplasm]. Transport of L-Isoleucine  via Sodium Symport, encoded by 1236550.3.1396_27.peg. MetaNetX MNXR100823.
- proton [extracellular] + myo-inositol [extracellular] ⇌ proton [cytoplasm] + myo-inositol [cytoplasm]. Transport of Inositol via Proton Symport (EC 2.6.1.42), encoded by g.25806.CDS.925 or g.25806.CDS.302. MetaNetX MNXR3112.
- proton [extracellular] + Inosine [extracellular] ⇌ proton [cytoplasm] + Inosine [cytoplasm]. Inosine Transport in via Proton Symport, Reversible, encoded by g.25806.CDS.1948. MetaNetX MNXR100850.
- ATP [cytoplasm] + Water [cytoplasm] + Isethionic acid [extracellular] → ADP [cytoplasm] + proton [cytoplasm] + Isethionic acid [cytoplasm] + hydrogenphosphate [cytoplasm]. isethionate transport via ABC system, encoded by g.25806.CDS.318 and g.25806.CDS.451 and unknown gene. MetaNetX MNXR3136.
- ATP [cytoplasm] + Water [cytoplasm] + Lactose [extracellular] → ADP [cytoplasm] + proton [cytoplasm] + Lactose [cytoplasm] + hydrogenphosphate [cytoplasm]. lactose transport via ABC system (import), no gene assigned. MetaNetX MNXR3207.
- L-cysteate(1-) [extracellular] + ATP [cytoplasm] + Water [cytoplasm] → L-cysteate(1-) [cytoplasm] + ADP [cytoplasm] + proton [cytoplasm] + hydrogenphosphate [cytoplasm]. L-cysteate transport via ABC system, encoded by g.25806.CDS.451 and unknown gene and g.25806.CDS.318. MetaNetX MNXR27800.
- proton [extracellular] + L-leucine [extracellular] ⇌ proton [cytoplasm] + L-leucine [cytoplasm]. L-leucine reversible transport via proton symport, encoded by g.25806.CDS.1141 or g.25806.CDS.1624. MetaNetX MNXR3223.
- L-leucine [extracellular] + Sodium [extracellular] → L-leucine [cytoplasm] + Sodium [cytoplasm]. Transport of L-Leucine via Sodium Symport, encoded by 1236550.3.1396_27.peg. MetaNetX MNXR101056.
- proton [extracellular] + L-lysine [cytoplasm] → proton [cytoplasm] + L-lysine [extracellular]. L-lysine transport out via proton antiport (cytoplasm to extracellular), encoded by g.25806.CDS.533.
- proton [extracellular] + L-lactate [extracellular] ⇌ proton [cytoplasm] + L-lactate [cytoplasm]. L-Lactate Reversible Transport via Proton Symport, encoded by g.25806.CDS.613 or g.25806.CDS.2178. MetaNetX MNXR101277.
- ATP [cytoplasm] + Water [cytoplasm] + Maltohexaose [extracellular] → ADP [cytoplasm] + proton [cytoplasm] + Maltohexaose [cytoplasm] + hydrogenphosphate [cytoplasm]. maltohexaose transport via ABC system, encoded by g.25806.CDS.239 or g.25806.CDS.2449 or g.25806.CDS.2348 or g.25806.CDS.267 or g.25806.CDS.2531. MetaNetX MNXR55687.
- ATP [cytoplasm] + Water [cytoplasm] + maltotriose [extracellular] → ADP [cytoplasm] + proton [cytoplasm] + maltotriose [cytoplasm] + hydrogenphosphate [cytoplasm]. Maltotriose transport via ABC system (EC 3.6.3), encoded by g.25806.CDS.267 and g.25806.CDS.2531 and g.25806.CDS.2348 and (g.25806.CDS.239 or g.25806.CDS.2449). MetaNetX MNXR55689.
- ATP [cytoplasm] + Water [cytoplasm] + Maltose [extracellular] → ADP [cytoplasm] + proton [cytoplasm] + Maltose [cytoplasm] + hydrogenphosphate [cytoplasm]. maltose transport via ABC system (EC 3.6.3.19), encoded by g.25806.CDS.267 or (g.25806.CDS.2531 and g.25806.CDS.2348 and (g.25806.CDS.239 or g.25806.CDS.2449)). MetaNetX MNXR3403.
- Maltose [extracellular] + Phosphoenolpyruvate [cytoplasm] → Maltose 6-phosphate [cytoplasm] + Pyruvate [cytoplasm]. maltose transport via PEP:Pyr PTS, encoded by unknown gene and g.25806.CDS.373 and unknown gene and g.25806.CDS.848. MetaNetX MNXR3404.
- D-Mannose [extracellular] + Phosphoenolpyruvate [cytoplasm] → D-Mannose 6-phosphate [cytoplasm] + Pyruvate [cytoplasm]. D-mannose transport via PEP:Pyr PTS, encoded by unknown gene and g.25806.CDS.848 and unknown gene and g.25806.CDS.373 and unknown gene. MetaNetX MNXR3429.
- proton [extracellular] + D-Mannose [extracellular] ⇌ proton [cytoplasm] + D-Mannose [cytoplasm]. D-mannose transport in via proton symport reversible, encoded by g.25806.CDS.630. MetaNetX MNXR3431.
- ATP [cytoplasm] + Water [cytoplasm] + L-methionyl-L-alanine [extracellular] → ADP [cytoplasm] + proton [cytoplasm] + L-methionyl-L-alanine [cytoplasm] + hydrogenphosphate [cytoplasm]. L-methionyl-L-alanine transport via ABC system, encoded by g.25806.CDS.628 or g.25806.CDS.759 or g.25806.CDS.814 or g.25806.CDS.1998. MetaNetX MNXR79907.
- ATP [cytoplasm] + Water [cytoplasm] + D-Methionine [extracellular] → ADP [cytoplasm] + proton [cytoplasm] + D-Methionine [cytoplasm] + hydrogenphosphate [cytoplasm]. D-methionine transport via ABC system, encoded by g.25806.CDS.1980 and g.25806.CDS.1672 and unknown gene. MetaNetX MNXR3489.
- ATP [cytoplasm] + Water [cytoplasm] + L-Methionine Sulfoxide [extracellular] → ADP [cytoplasm] + proton [cytoplasm] + L-Methionine Sulfoxide [cytoplasm] + hydrogenphosphate [cytoplasm]. L-methionine S-oxide transport via ABC system, encoded by unknown gene and g.25806.CDS.1980 and g.25806.CDS.1672. MetaNetX MNXR3496.
- ATP [cytoplasm] + Water [cytoplasm] + L-methionine-R-sulfoxide [extracellular] → ADP [cytoplasm] + proton [cytoplasm] + L-methionine-R-sulfoxide [cytoplasm] + hydrogenphosphate [cytoplasm]. L-methionine R-oxide transport via ABC system, encoded by unknown gene and g.25806.CDS.1980 and g.25806.CDS.1672. MetaNetX MNXR27805.
- ATP [cytoplasm] + Water [cytoplasm] + L-methionine [extracellular] → ADP [cytoplasm] + proton [cytoplasm] + L-methionine [cytoplasm] + hydrogenphosphate [cytoplasm]. L-methionine transport via ABC system, encoded by 1236550.3.1184_25.peg or 1236550.3.1185_23.peg or 1236550.3.1186_24.peg. MetaNetX MNXR3503.
- Menaquinone 8 [cytoplasm] ⇌ Menaquinone 8 [extracellular]. Menaquinone Secretion/ Uptake (Menaquinone 8), no gene assigned.
- D-Mannitol [extracellular] + Phosphoenolpyruvate [cytoplasm] → D-Mannitol 1-phosphate [cytoplasm] + Pyruvate [cytoplasm]. mannitol transport via PEP:Pyr PTS, encoded by g.25806.CDS.520 and g.25806.CDS.848 and unknown gene and g.25806.CDS.373 and g.25806.CDS.520. MetaNetX MNXR38088.
- proton [extracellular] + Mn2+ [extracellular] → proton [cytoplasm] + Mn2+ [cytoplasm]. manganese transport in via proton symport, encoded by g.25806.CDS.1630. MetaNetX MNXR69476.
- ATP [cytoplasm] + Water [cytoplasm] + 3-(n-Morpholino)Propanesulfonic Acid [extracellular] → ADP [cytoplasm] + proton [cytoplasm] + 3-(n-Morpholino)Propanesulfonic Acid [cytoplasm] + hydrogenphosphate [cytoplasm]. MOPS transport via ABC system, encoded by g.25806.CDS.318 and unknown gene and g.25806.CDS.451. MetaNetX MNXR79918.
- ATP [cytoplasm] + Water [cytoplasm] + methanesulfonate [extracellular] → ADP [cytoplasm] + proton [cytoplasm] + methanesulfonate [cytoplasm] + hydrogenphosphate [cytoplasm]. methanesulfonate transport via ABC system (periplasm), encoded by g.25806.CDS.318 and unknown gene and g.25806.CDS.451. MetaNetX MNXR3635.
- proton [cytoplasm] + Nicotinate [cytoplasm] ⇌ proton [extracellular] + Nicotinate [extracellular]. Nicotinic acid transport by proton symport reversible, no gene assigned.
- proton [extracellular] + Sodium [cytoplasm] ⇌ proton [cytoplasm] + Sodium [extracellular]. Sodium Proton Antiporter (H:Na Is 1:1), encoded by g.25806.CDS.1746 or g.25806.CDS.1506 or g.25806.CDS.677 or g.25806.CDS.548 or (unknown gene and g.25806.CDS.548). MetaNetX MNXR101803.
- Ammonium [extracellular] ⇌ Ammonium [cytoplasm]. Transport of Ammonium ion (EC 3.2.1.18), no gene assigned. MetaNetX MNXR82602.
- ATP [cytoplasm] + Water [cytoplasm] + nickel [extracellular] → ADP [cytoplasm] + proton [cytoplasm] + nickel [cytoplasm] + hydrogenphosphate [cytoplasm]. nickel transport via ABC system (EC 3.6.3.24), encoded by g.25806.CDS.1258. MetaNetX MNXR19978.
- proton [extracellular] + Nitrate [extracellular] → proton [cytoplasm] + Nitrate [cytoplasm]. nitrate transport in via proton symport, encoded by g.25806.CDS.975. MetaNetX MNXR3846.
- Nitrite [cytoplasm] + Nitrate [extracellular] → Nitrite [extracellular] + Nitrate [cytoplasm]. nitrate transport in via nitrite antiport, encoded by 1236550.3.410_9.peg.
- O2 [extracellular] ⇌ O2 [cytoplasm]. O2 Transport (Diffusion), no gene assigned. MetaNetX MNXR102090.
- proton [extracellular] + octadecanoate (n-C18:0) [extracellular] → proton [cytoplasm] + octadecanoate (n-C18:0) [cytoplasm]. Octadecanoate transport via proton symport, no gene assigned. MetaNetX MNXR3943.
- oxalate(2-) [cytoplasm] → oxalate(2-) [extracellular]. Oxalate secretion by diffusion, no gene assigned.
- ATP [cytoplasm] + Water [cytoplasm] + Lead [cytoplasm] → ADP [cytoplasm] + proton [cytoplasm] + Lead [extracellular] + hydrogenphosphate [cytoplasm]. Lead (Pb+2) ABC transporter, encoded by g.25806.CDS.104 or g.25806.CDS.2083 or g.25806.CDS.1283 or g.25806.CDS.1343 or g.25806.CDS.1547. MetaNetX MNXR94339.
- proton [extracellular] + L-phenylalanine [extracellular] ⇌ proton [cytoplasm] + L-phenylalanine [cytoplasm]. L-phenylalanine reversible transport via proton symport, encoded by 1236550.3.1900_17.peg. MetaNetX MNXR29122.
- Pimelate [extracellular] ⇌ Pimelate [cytoplasm]. pimelate transport via diffusion, reversible, no gene assigned.
- ATP [cytoplasm] + Water [cytoplasm] + hydrogenphosphate [extracellular] → ADP [cytoplasm] + proton [cytoplasm] + 2 hydrogenphosphate [cytoplasm]. phosphate transport via ABC system (EC 3.6.3.27), encoded by g.25806.CDS.213 and g.25806.CDS.64 and g.25806.CDS.197 and (g.25806.CDS.488 or g.25806.CDS.2516). MetaNetX MNXR4293.
- 3 Sodium [extracellular] + hydrogenphosphate [extracellular] → 3 Sodium [cytoplasm] + hydrogenphosphate [cytoplasm]. PIt7ir, encoded by g.25806.CDS.2376.
- Sodium [extracellular] + (R)-Pantothenate [extracellular] → Sodium [cytoplasm] + (R)-Pantothenate [cytoplasm]. Pantothenate sodium symporter, encoded by 1236550.3.1987.peg. MetaNetX MNXR103054.
- L-proline [extracellular] ⇌ L-proline [cytoplasm]. Transport of Proline via Pat4, encoded by g.25806.CDS.163. MetaNetX MNXR4457.
- ATP [cytoplasm] + Water [cytoplasm] + L-proline [extracellular] → ADP [cytoplasm] + proton [cytoplasm] + hydrogenphosphate [cytoplasm] + L-proline [cytoplasm]. L-proline transport via ABC system, encoded by g.25806.CDS.857 or g.25806.CDS.686 or g.25806.CDS.590. MetaNetX MNXR4453.
- proton [extracellular] + L-proline [extracellular] → proton [cytoplasm] + L-proline [cytoplasm]. L proline transport in via proton symport, encoded by g.25806.CDS.163.
- Sodium [extracellular] + L-proline [extracellular] → Sodium [cytoplasm] + L-proline [cytoplasm]. Na+/Proline-L Symporter, encoded by g.25806.CDS.1589. MetaNetX MNXR103197.
- ATP [cytoplasm] + Water [cytoplasm] + Pyridoxamine [extracellular] → ADP [cytoplasm] + proton [cytoplasm] + hydrogenphosphate [cytoplasm] + Pyridoxamine [cytoplasm]. Pyridoxamine transport via ECF transporter, no gene assigned.
- ATP [cytoplasm] + Water [cytoplasm] + Pyridoxine [extracellular] → ADP [cytoplasm] + proton [cytoplasm] + hydrogenphosphate [cytoplasm] + Pyridoxine [cytoplasm]. Pyridoxine transport via ECF transporter, no gene assigned.
- ATP [cytoplasm] + Water [cytoplasm] + Pyridoxal [extracellular] → ADP [cytoplasm] + proton [cytoplasm] + hydrogenphosphate [cytoplasm] + Pyridoxal [cytoplasm]. Pyridoxal transport via ECF transporter, no gene assigned.
- ATP [cytoplasm] + Water [cytoplasm] + Ubiquinone-8 [extracellular] → ADP [cytoplasm] + proton [cytoplasm] + hydrogenphosphate [cytoplasm] + Ubiquinone-8 [cytoplasm]. Ubiquinone-8 uptake via ABC transporter, no gene assigned.
- proton [extracellular] + Riboflavin [extracellular] → proton [cytoplasm] + Riboflavin [cytoplasm]. riboflavin transport in via proton symport, no gene assigned.
- Riboflavin [extracellular] ⇌ Riboflavin [cytoplasm]. Postulated Transport Reaction, encoded by 1236550.3.1974.peg. MetaNetX MNXR104033.
- Phosphoenolpyruvate [cytoplasm] + Salicin [extracellular] → Pyruvate [cytoplasm] + Salicin 6-phosphate [cytoplasm]. salicin transport via PEP:Pyr PTS, encoded by unknown genes and g.25806.CDS.848 and g.25806.CDS.373. MetaNetX MNXR55898.
- Phosphoenolpyruvate [cytoplasm] + D-glucitol [extracellular] → Pyruvate [cytoplasm] + D-Sorbitol 6-phosphate [cytoplasm]. D sorbitol transport via PEPPyr PTS, encoded by unknown genes and g.25806.CDS.848 and g.25806.CDS.373. MetaNetX MNXR4785.
- ATP [cytoplasm] + Water [cytoplasm] + Siroheme [extracellular] → ADP [cytoplasm] + proton [cytoplasm] + hydrogenphosphate [cytoplasm] + Siroheme [cytoplasm]. Siroheme transport via ABC system, no gene assigned.
- proton [extracellular] + sulfate [extracellular] ⇌ proton [cytoplasm] + sulfate [cytoplasm]. sulfate transport in via proton symport, encoded by g.25806.CDS.2086. MetaNetX MNXR4870.
- ATP [cytoplasm] + Water [cytoplasm] + Spermidine [extracellular] → ADP [cytoplasm] + proton [cytoplasm] + hydrogenphosphate [cytoplasm] + Spermidine [cytoplasm]. spermidine transport via ABC system (EC 3.6.3.31), no gene assigned. MetaNetX MNXR29075.
- proton [extracellular] + Succinate [extracellular] ⇌ proton [cytoplasm] + Succinate [cytoplasm]. succinate transport via proton symport, no gene assigned. MetaNetX MNXR4949.
- Phosphoenolpyruvate [cytoplasm] + Sucrose [extracellular] → Pyruvate [cytoplasm] + Sucrose 6-phosphate [cytoplasm]. sucrose transport via PEP:Pyr PTS (EC 2.7.1.69), encoded by unknown genes and g.25806.CDS.848 and g.25806.CDS.373. MetaNetX MNXR4963.
- ATP [cytoplasm] + Water [cytoplasm] + sulfoacetate [extracellular] → ADP [cytoplasm] + proton [cytoplasm] + hydrogenphosphate [cytoplasm] + sulfoacetate [cytoplasm]. sulfoacetate transport via ABC system, encoded by g.25806.CDS.318 and g.25806.CDS.451 and unknown gene. MetaNetX MNXR4964.
- ATP [cytoplasm] + Water [cytoplasm] + sulfate [extracellular] → ADP [cytoplasm] + proton [cytoplasm] + hydrogenphosphate [cytoplasm] + sulfate [cytoplasm]. sulfate transport via ABC system (EC 3.6.3.25), encoded by g.25806.CDS.1853. MetaNetX MNXR4968.
- ATP [cytoplasm] + Water [cytoplasm] + Taurine [extracellular] → ADP [cytoplasm] + proton [cytoplasm] + hydrogenphosphate [cytoplasm] + Taurine [cytoplasm]. taurine transport via ABC system (EC 3.6.3.36), encoded by g.25806.CDS.318 and unknown gene and g.25806.CDS.451. MetaNetX MNXR4988.
- proton [extracellular] + Thymidine [extracellular] ⇌ proton [cytoplasm] + Thymidine [cytoplasm]. Thymidine Transport in via Proton Symport Reversible, encoded by g.25806.CDS.1948. MetaNetX MNXR5042.
- ATP [cytoplasm] + Water [cytoplasm] + Thiamin [extracellular] → ADP [cytoplasm] + proton [cytoplasm] + hydrogenphosphate [cytoplasm] + Thiamin [cytoplasm]. thiamine transport via ABC system, encoded by unknown gene and g.25806.CDS.920 and unknown gene. MetaNetX MNXR5051.
- Phosphoenolpyruvate [cytoplasm] + Trehalose [extracellular] → Pyruvate [cytoplasm] + alpha,alpha-Trehalose 6-phosphate [cytoplasm]. trehalose transport via PEP:Pyr PTS (EC 2.7.1.69), encoded by unknown gene and g.25806.CDS.373 and g.25806.CDS.848 and unknown gene. MetaNetX MNXR5126.
- proton [extracellular] + L-tryptophan [extracellular] ⇌ proton [cytoplasm] + L-tryptophan [cytoplasm]. L-tryptophan reversible transport via proton symport, encoded by 1236550.3.1900_17.peg. MetaNetX MNXR5145.
- proton [extracellular] + L-tyrosine [extracellular] ⇌ proton [cytoplasm] + L-tyrosine [cytoplasm]. L-tyrosine reversible transport via proton symport, encoded by 1236550.3.1900_17.peg. MetaNetX MNXR5180.
- proton [extracellular] + uracil [extracellular] → proton [cytoplasm] + uracil [cytoplasm]. uracil transport in via proton symport, encoded by g.25806.CDS.397.
- proton [extracellular] + Uridine [extracellular] ⇌ proton [cytoplasm] + Uridine [cytoplasm]. Uridine Transport in via Proton Symport Reversible, encoded by g.25806.CDS.1948. MetaNetX MNXR5310.
- proton [extracellular] + L-valine [extracellular] ⇌ proton [cytoplasm] + L-valine [cytoplasm]. L-valine reversible transport via proton symport, encoded by g.25806.CDS.1141 or g.25806.CDS.1624. MetaNetX MNXR5323.
- Sodium [extracellular] + L-valine [extracellular] → Sodium [cytoplasm] + L-valine [cytoplasm]. L-Valine Transport in via Sodium Symport, encoded by 1236550.3.1396_27.peg. MetaNetX MNXR105189.
- L-glutamate [extracellular] + Sodium [extracellular] → L-glutamate [cytoplasm] + Sodium [cytoplasm]. Major Facilitator (Mfs) Tcdb:2.A.18.6.3, encoded by g.25806.CDS.1432.
- L-arginine [extracellular] + Ornithine [cytoplasm] ⇌ L-arginine [cytoplasm] + Ornithine [extracellular]. Y+Lat2 Utilized Transport, encoded by 1236550.3.676.peg. MetaNetX MNXR30738.
- Chloride [extracellular] ⇌ Chloride [cytoplasm]. Major Facilitator(MFS) TCDB:2.A.1.14.6, no gene assigned. MetaNetX MNXR1218.
- proton [extracellular] + L-serine [extracellular] → proton [cytoplasm] + L-serine [cytoplasm]. Major Facilitator (Mfs) Tcdb:2.A.18.8.1, encoded by g.25806.CDS.1675.
- L-serine [extracellular] ⇌ L-serine [cytoplasm]. Major Facilitator (Mfs) Tcdb:2.A.1.44.1, encoded by 1236550.3.1030_12.peg. MetaNetX MNXR104354.
- ATP [cytoplasm] + Cu2+ [extracellular] + Water [cytoplasm] → ADP [cytoplasm] + Cu2+ [cytoplasm] + proton [cytoplasm] + hydrogenphosphate [cytoplasm]. Copper transport via ABC system (EC 3.6.3.4), encoded by g.25806.CDS.1547 or g.25806.CDS.2083 or g.25806.CDS.1343 or g.25806.CDS.1283 or g.25806.CDS.104. MetaNetX MNXR19990.
- ATP [cytoplasm] + Cu2+ [cytoplasm] + Water [cytoplasm] → ADP [cytoplasm] + Cu2+ [extracellular] + proton [cytoplasm] + hydrogenphosphate [cytoplasm]. Copper export via ATPase (EC 3.6.3, 3.6.3.4), encoded by g.25806.CDS.2083 or g.25806.CDS.1283 or g.25806.CDS.1343 or g.25806.CDS.104 or g.25806.CDS.1547. MetaNetX MNXR19990.
- L-histidine [cytoplasm] ⇌ L-histidine [extracellular]. Transport of L-Histidine by Y+ Transporter, encoded by 1236550.3.967_16.peg.
- proton [extracellular] + L-histidine [extracellular] → proton [cytoplasm] + L-histidine [cytoplasm]. L histidine transport in via proton symport, no gene assigned.
- ATP [cytoplasm] + Water [cytoplasm] + magnesium [extracellular] → ADP [cytoplasm] + proton [cytoplasm] + magnesium [cytoplasm] + hydrogenphosphate [cytoplasm]. magnesium transport via ABC system (EC 3.6.3.2), no gene assigned. MetaNetX MNXR3513.
- magnesium [cytoplasm] ⇌ magnesium [extracellular]. magnesium transport in/out via permease (no H+), encoded by g.25806.CDS.2311. MetaNetX MNXR3516.
- proton [extracellular] + Propionate [extracellular] → proton [cytoplasm] + Propionate [cytoplasm]. propionate transport in via proton symport irreversible, no gene assigned.
- proton [cytoplasm] + Propionate [cytoplasm] ⇌ proton [extracellular] + Propionate [extracellular]. Propionate transport via proton symport reversible, no gene assigned.

Genes: g.25806.CDS.373, g.25806.CDS.848, g.25806.CDS.1242, g.25806.CDS.1948, g.25806.CDS.2255, g.25806.CDS.628, g.25806.CDS.759, g.25806.CDS.814, g.25806.CDS.1998, 1236550.3.2177_17.peg, 1236550.3.2178_18.peg, 1236550.3.2179_16.peg, g.25806.CDS.318, g.25806.CDS.451, g.25806.CDS.1547, g.25806.CDS.2083, g.25806.CDS.1283, g.25806.CDS.1343, g.25806.CDS.104, g.25806.CDS.960, g.25806.CDS.2290, g.25806.CDS.1151, g.25806.CDS.1774, g.25806.CDS.1408, g.25806.CDS.1834, g.25806.CDS.2192, g.25806.CDS.380, g.25806.CDS.799, g.25806.CDS.1073, g.25806.CDS.676, g.25806.CDS.2311, g.25806.CDS.1802, g.25806.CDS.224, g.25806.CDS.630, g.25806.CDS.1432, g.25806.CDS.857, g.25806.CDS.686, g.25806.CDS.590, g.25806.CDS.378, g.25806.CDS.2064, g.25806.CDS.942, g.25806.CDS.2066, 1236550.3.967_16.peg, 1236550.3.769_29.peg, g.25806.CDS.910, g.25806.CDS.1141, g.25806.CDS.1624, 1236550.3.1396_27.peg, g.25806.CDS.925, g.25806.CDS.302, g.25806.CDS.720, g.25806.CDS.1437, g.25806.CDS.75, g.25806.CDS.1279, g.25806.CDS.533, g.25806.CDS.613, g.25806.CDS.2178, g.25806.CDS.239, g.25806.CDS.2449, g.25806.CDS.2348, g.25806.CDS.267, g.25806.CDS.2531, g.25806.CDS.1980, g.25806.CDS.1672, 1236550.3.1184_25.peg, 1236550.3.1185_23.peg, 1236550.3.1186_24.peg, g.25806.CDS.520, g.25806.CDS.1630, g.25806.CDS.1746, g.25806.CDS.1506, g.25806.CDS.677, g.25806.CDS.548, g.25806.CDS.1258, g.25806.CDS.975, 1236550.3.410_9.peg, 1236550.3.1900_17.peg, g.25806.CDS.213, g.25806.CDS.64, g.25806.CDS.197, g.25806.CDS.488, g.25806.CDS.2516, g.25806.CDS.2376, 1236550.3.1987.peg, g.25806.CDS.163, g.25806.CDS.1589, g.25806.CDS.2086, g.25806.CDS.1853, g.25806.CDS.920, g.25806.CDS.397, g.25806.CDS.1173, g.25806.CDS.1320, g.25806.CDS.1450, 1236550.3.1974.peg, 1236550.3.676.peg, g.25806.CDS.1675, 1236550.3.1030_12.peg

Subsystem: Transport, extracellular